Drug metabolism - other enzymes in Gardnerella vaginalis
Subsystem of 2702.519 (emmamglass/bacterialvaginosis_interactions), a genome-scale metabolic model of Gardnerella vaginalis. It holds 6 reactions and 5 genes.
The model file names no subsystems; reactions are grouped by the subsystem or pathway that their identifiers have in BiGG, VMH, KEGG or MetaCyc, so a group may be only a fragment of its pathway.
The model names genes by KEGG entries, such as gvg:HMPREF0421_20441. These are probably homologs, not this organism's own genes.

reaction | equation | compartment | EC | gene rule | PMID
6-Methylthiopurine 5'-Monophosphate Ribonucleotide:Diphosphate Phospho-D-Ribosyltransferase | 6-Methylmercaptopurine + PRPP <-> 6-Methylthioinosine-5'-monophosphate + PPi + H+ | cytosol | 2.4.2.8 | gvg:HMPREF0421_20441 | -
6-Thioinosine 5'-Monophosphate:Diphosphate Phospho-D-Ribosyltransferase | Mercaptopurine + PRPP <-> 6-Thioinosine 5'-monophosphate + PPi + H+ | cytosol | 2.4.2.8 | gvg:HMPREF0421_20441 | -
6-thioinosine 5'-monophosphate:NAD+ oxidoreductase | H2O + NAD + 6-Thioinosine 5'-monophosphate <-> 6-Thioxanthine 5'-monophosphate + NADH + H+ | cytosol | 1.1.1.205 | gvh:HMPREF9231_0768 or gvg:HMPREF0421_20943 | -
6-Thioxanthine 5'-Monophosphate:L-Glutamine Amido-Ligase (Amp-Forming) | 6-Thioxanthine 5'-monophosphate + H2O + ATP + L-Glutamine <-> 6-Thioguanosine monophosphate + PPi + AMP + L-Glutamate + 3 H+ | cytosol | 6.3.5.2 | gvh:HMPREF9231_0973 | -
6-Thioguanosine Monophosphate:Diphosphate Phospho-D-Ribosyltransferase | Thioguanine + PRPP <-> PPi + H+ + 6-Thioguanosine monophosphate | cytosol | 2.4.2.8 | gvg:HMPREF0421_20441 | -
5-fluorouridine:phosphate alpha-D-ribosyltransferase | 5-FU + Ribose 1-phosphate -> 5-Fluorouridine + Phosphate | cytosol | 2.4.2.3 | psyt:DSAG12_03462 | -